One subsystem of A. niger genome-scale model (spabinger/memosys), a genome-scale metabolic model of Saccharomyces cerevisiae: 6 reactions.

1. 1-pyrroline-5-carboxylate dehydrogenase, EC 1.5.1.12
   L-Glutamate + NADH -> L-Glutamate 5-semialdehyde + 2 Water + NAD+  (cytoplasm)

2. Non enzymatic reaction
   L-Glutamate 5-semialdehyde <-> Water + (S)-1-Pyrroline-5-carboxylate  (cytoplasm)

3. Pyrroline-5-carboxylate reductase, EC 1.5.1.2
   NADPH + (S)-1-Pyrroline-5-carboxylate <-> NADP+ + L-Proline  (cytoplasm)

4. Gamma-glutamyl kinase, glutamate kinase, EC 2.7.2.11
   ATP + L-Glutamate -> ADP + alpha-D-Glutamyl phosphate  (cytoplasm)

5. Proline dehydrogenase, EC 1.5.99.8
   NAD+ + L-Proline -> NADH + (S)-1-Pyrroline-5-carboxylate  (mitochondrion)

6. Non enzymatic reaction
   L-Glutamate 5-semialdehyde <-> (S)-1-Pyrroline-5-carboxylate  (mitochondrion)

Subsystem: Proline biosynthesis